Inositol phosphate metabolism in an organism or community that the file does not name
Subsystem of iNcer (maureencarey/paradigm), a genome-scale metabolic model of an organism or community that the file does not name. It holds 4 reactions and 7 genes.
The model file names no subsystems; reactions are grouped by the subsystem or pathway that their identifiers have in BiGG, VMH, KEGG or MetaCyc, so a group may be only a fragment of its pathway.

- H2O + 1-phosphatidyl-1D-myo-inositol 3,4,5-trisphosphate(7-) => Phosphatidylinositol 4,5-bisphosphate + Phosphate in the cytoplasm. Phosphatidylinositol-3,4,5-trisphosphate 3-phosphatase (EC 3.1.3.67), encoded by AAJ76_700055502.
- H2O + Phosphatidylinositol 4,5-bisphosphate => 1-phosphatidyl-1D-myo-inositol 4-phosphate(3-) + Phosphate in the cytoplasm. Phosphatidylinositol-4,5-bisphosphate 5-phosphatase (EC 3.1.3.36), encoded by AAJ76_100053041.
- ATP + 1-phosphatidyl-1D-myo-inositol(1-) => ADP + H+ + 1-phosphatidyl-1D-myo-inositol 3-phosphate(3-) in the cytoplasm. Phosphatidylinositol 3-kinase (EC 2.7.1.137, 2.7.1.154), encoded by AAJ76_900050073.
- ATP + 1-phosphatidyl-1D-myo-inositol 3-phosphate(3-) => ADP + H+ + 1-phosphatidyl-1D-myo-inositol 3,5-bisphosphate(5-) in the cytoplasm. Phosphatidylinositol 3-phosphate 5-kinase (EC 2.7.1.150), encoded by AAJ76_600073769 or AAJ76_1600070201 or AAJ76_3400010712 or AAJ76_3500022281.